One subsystem of 729.0 (lanl/friendlyNets), a genome-scale metabolic model of Parahaemophilus parainfluenzae: 12 reactions and 9 genes.
The model file names no subsystems; reactions are grouped by the subsystem or pathway that their identifiers have in BiGG, VMH, KEGG or MetaCyc, so a group may be only a fragment of its pathway.

reaction | equation | compartment | EC | gene rule | PMID
L-aspartate-4-semialdehyde hydro-lyase [adding pyruvate and cyclizing; (2S,4S)-4-hydroxy-2,3,4,5-tetrahydrodipicolinate-forming] | Pyruvate + L-Aspartate4-semialdehyde <=> (2S,4S)-4-Hydroxy-2,3,4,5-tetrahydrodipicolinate + H2O + H+ | cytosol | 4.3.3.7 | WP_128787767.1 | -
2,3,4,5-tetrahydrodipicolinate:NADP+ 4-oxidoreductase | H2O + NADP + tetrahydrodipicolinate <=> NADPH + H+ + (2S,4S)-4-Hydroxy-2,3,4,5-tetrahydrodipicolinate | cytosol | - | WP_128787270.1 | -
2,3,4,5-tetrahydrodipicolinate:NAD+ 4-oxidoreductase | H2O + NAD + tetrahydrodipicolinate <=> NADH + H+ + (2S,4S)-4-Hydroxy-2,3,4,5-tetrahydrodipicolinate | cytosol | 1.17.1.8 | WP_128787270.1 | -
rxn03012 | L-2-Amino-6-oxopimelate => H2O + H+ + tetrahydrodipicolinate | cytosol | 3.5.99.- | - | -
Succinyl-CoA:2,3,4,5-tetrahydropyridine-2,6-dicarboxylate N-succinyltransferase | tetrahydrodipicolinate + H2O + Succinyl-CoA => N-Succinyl-L-2-amino-6-oxopimelate + CoA | cytosol | 2.3.1.117 | WP_014065291.1 | -
N-Succinyl-L-2,6-diaminoheptanedioate:2-oxoglutarate amino-transferase | L-Glutamate + N-Succinyl-L-2-amino-6-oxopimelate => 2-Oxoglutarate + N-Succinyl-L-2,6-diaminopimelate | cytosol | 2.6.1.17 | - | -
N-Succinyl-LL-2,6-diaminoheptanedioate amidohydrolase | N-Succinyl-L-2,6-diaminopimelate + H2O <=> Succinate + LL-2,6-Diaminopimelate | cytosol | 3.5.1.18 | WP_128787558.1 | -
LL-2,6-Diaminoheptanedioate 2-epimerase | LL-2,6-Diaminopimelate <=> meso-2,6-Diaminopimelate | cytosol | 5.1.1.7 | WP_128787762.1 | -
UDP-N-acetylmuramoyl-L-alanyl-D-glutamate:(L)-meso-2,6-diaminoheptanedioate gamma-ligase (ADP-forming) | UDP-N-acetylmuramoyl-L-alanyl-D-glutamate + ATP + meso-2,6-Diaminopimelate => UDP-N-acetylmuramoyl-L-alanyl-D-gamma-glutamyl-meso-2-6-diaminopimelate + ADP + Phosphate + H+ | cytosol | 6.3.2.13 | WP_149785885.1 | -
UDP-N-acetylmuramoyl-L-alanyl-D-glutamyl-meso-2,6-diaminoheptanedioate:D-alanyl-D-alanine ligase(ADP-forming) | ATP + Ala-Ala + UDP-N-acetylmuramoyl-L-alanyl-D-gamma-glutamyl-meso-2-6-diaminopimelate => ADP + Phosphate + H+ + UDP-N-acetylmuramoyl-L-alanyl-D-glutamyl-6-carboxy-L-lysyl-D-alanyl- D-alanine | cytosol | 6.3.2.10, 6.3.2.15 | WP_128787595.1 or WP_172622005.1 | -
meso-2,6-diaminoheptanedioate carboxy-lyase (L-lysine-forming) | H+ + meso-2,6-Diaminopimelate => CO2 + L-Lysine | cytosol | 4.1.1.20 | WP_128787818.1 | -
2,3,4,5-Tetrahydrodipicolinate:NADP+ oxidoreductase | NADP + tetrahydrodipicolinate <=> NADPH + H+ + Dihydrodipicolinate | cytosol | 1.3.1.26 | WP_128787270.1 | -

Genes: WP_128787762.1, WP_149785885.1, WP_128787818.1, WP_128787595.1, WP_172622005.1, WP_014065291.1, WP_128787270.1, WP_128787558.1, WP_128787767.1

Subsystem: Lysine biosynthesis